even iso-branched-chain fatty acid biosynthesis in an organism or community that the file does not name
Subsystem of 382_genome (pavan-kumar-s/community_modelling), a genome-scale metabolic model of an organism or community that the file does not name. It holds 71 reactions and 17 genes.

reaction | equation | compartment | EC | gene rule | PMID
L-Leucine:2-oxoglutarate aminotransferase | 2-Oxoglutarate + L-Leucine <=> L-Glutamate + 4MOP | cytosol | 2.6.1.42 | NODE_1_2511953_2512837 | -
L-Valine:2-oxoglutarate aminotransferase | 2-Oxoglutarate + L-Valine <=> L-Glutamate + 3-Methyl-2-oxobutanoate | cytosol | 2.6.1.42 | NODE_1_2511953_2512837 | -
L-Isoleucine:2-oxoglutarate aminotransferase | 2-Oxoglutarate + L-Isoleucine <=> L-Glutamate + 3MOP | cytosol | 2.6.1.42 | NODE_1_2511953_2512837 | -
(S)-3-methyl-2-oxopentanoate:NAD+ 2-oxidoreductase (CoA-methylbutanoylating) | NAD + CoA + 3MOP => CO2 + NADH + 2-Methylbutyryl-CoA | cytosol | 1.2.1.25 | NODE_1_4004054_4005241 and (NODE_1_3418450_3419823 or NODE_1_2861236_2862651) | -
3-methyl-2-oxobutanoate:NAD+ oxidoreductase (CoA-mehtylpropanoylating) | NAD + CoA + 3-Methyl-2-oxobutanoate => CO2 + NADH + Isobutyryl-CoA | cytosol | 1.2.1.25 | NODE_1_4004054_4005241 and (NODE_1_3418450_3419823 or NODE_1_2861236_2862651) | -
4-methyl-2-oxopentanoate:NAD+ oxidoreductase (CoA-mehtylpropanoylating) | NAD + CoA + 4MOP => CO2 + NADH + Isovaleryl-CoA | cytosol | 1.2.1.25 | NODE_1_4004054_4005241 and (NODE_1_3418450_3419823 or NODE_1_2861236_2862651) | -
Dodecanoyl-[acyl-carrier protein]:malonyl-CoA C-acyltransferase(decarboxylating, oxoacyl- and enoyl-reducing) | H+ + NADH + (2E)-Dodecenoyl-[acp] => NAD + Dodecanoyl-ACP | cytosol | 2.3.1.86 | NODE_1_369356_367674 or NODE_1_1658384_1660060 or NODE_1_271583_273154 or NODE_1_3325084_3323534 or NODE_2_508170_507394 | -
dodecanoyl-[acyl-carrier-protein]:malonyl-[acyl-carrier-protein] C-acyltransferase (decarboxylating) | H+ + Dodecanoyl-ACP + Malonyl-acyl-carrierprotein- => CO2 + 3-oxotetradecanoyl-acp + ACP | cytosol | 2.3.1.180 | NODE_1_369356_367674 or NODE_1_1658384_1660060 or NODE_1_271583_273154 or NODE_1_3325084_3323534 or NODE_1_985295_984135 or NODE_2_256903_257853 or NODE_2_260083_261321 | -
(3R)-3-Hydroxytetradecanoyl-[acyl-carrier-protein]:NADP+ oxidoreductase | NADP + HMA <=> H+ + NADPH + 3-oxotetradecanoyl-acp | cytosol | 2.3.1.86 | NODE_1_369356_367674 or NODE_1_1658384_1660060 or NODE_1_271583_273154 or NODE_1_3325084_3323534 or NODE_2_258814_259545 | -
Dodecanoyl-[acyl-carrier-protein] hydrolase | H2O + Dodecanoyl-ACP => H+ + ACP + ddca | cytosol | 3.1.2.14 | NODE_1_3811173_3810550 or NODE_1_3801730_3799229 | -
(3R)-3-Hydroxybutanoyl-[acyl-carrier-protein] hydro-lyase | (R)-3-Hydroxybutanoyl-[acyl-carrier protein] => H2O + But-2-enoyl-[acyl-carrier protein] | cytosol | 4.2.1.59, 4.2.1.58, 4.2.1.60, 4.2.1.61 | NODE_1_3491531_3491971 or NODE_2_102143_101628 | -
Butyryl-[acyl-carrier protein]:malonyl-CoA C-acyltransferase(decarboxylating, oxoacyl- and enoyl-reducing) | H+ + NADH + But-2-enoyl-[acyl-carrier protein] => NAD + Butyryl-ACP | cytosol | 2.3.1.86 | NODE_1_369356_367674 or NODE_1_1658384_1660060 or NODE_1_271583_273154 or NODE_1_3325084_3323534 or NODE_2_508170_507394 | -
butyryl-[acyl-carrier protein]:malonyl-[acyl-carrier-protein] C-acyltransferase (decarboxylating) | H+ + Butyryl-ACP + Malonyl-acyl-carrierprotein- => CO2 + 3-Oxohexanoyl-[acp] + ACP | cytosol | 2.3.1.180 | NODE_1_369356_367674 or NODE_1_1658384_1660060 or NODE_1_271583_273154 or NODE_1_3325084_3323534 or NODE_1_985295_984135 or NODE_2_256903_257853 or NODE_2_260083_261321 | -
(3R)-3-Hydroxyhexanoyl-[acyl-carrier-protein]:NADP+ oxidoreductase | NADP + D-3-Hydroxyhexanoyl-[acp] <=> H+ + NADPH + 3-Oxohexanoyl-[acp] | cytosol | 2.3.1.86 | NODE_1_369356_367674 or NODE_1_1658384_1660060 or NODE_1_271583_273154 or NODE_1_3325084_3323534 or NODE_2_258814_259545 | -
Butyryl-[acyl-carrier protein]:malonyl-CoA C-acyltransferase(decarboxylating, oxoacyl- and enoyl-reducing and thioester-hydrolysing) | H+ + NADPH + But-2-enoyl-[acyl-carrier protein] => NADP + Butyryl-ACP | cytosol | 1.3.1.39, 1.3.1.10 | NODE_2_508170_507394 | -
3-hydroxyacyl-[acyl-carrier-protein] dehydratase (n-C4:0) | (R)-3-Hydroxyacyl-[acyl-carrier protein] <=> H2O + But-2-enoyl-[acyl-carrier protein] | cytosol | 4.2.1.59, 4.2.1.58, 4.2.1.60, 4.2.1.61 | NODE_1_3491531_3491971 or NODE_2_102143_101628 | -
(3R)-3-Hydroxybutanoyl-[acyl-carrier-protein] hydro-lyase | D-3-Hydroxyhexanoyl-[acp] <=> H2O + (2E)-Hexenoyl-[acp] | cytosol | 2.3.1.86 | NODE_1_369356_367674 or NODE_1_1658384_1660060 or NODE_1_271583_273154 or NODE_1_3325084_3323534 or NODE_1_3491531_3491971 or NODE_2_102143_101628 | -
Hexanoyl-[acyl-carrier protein]:malonyl-CoA C-acyltransferase(decarboxylating, oxoacyl- and enoyl-reducing) | H+ + NADH + (2E)-Hexenoyl-[acp] => NAD + Hexanoyl-ACP | cytosol | 2.3.1.86 | NODE_1_369356_367674 or NODE_1_1658384_1660060 or NODE_1_271583_273154 or NODE_1_3325084_3323534 or NODE_2_508170_507394 | -
hexanoyl-[acyl-carrier protein]:malonyl-[acyl-carrier-protein] C-acyltransferase (decarboxylating) | H+ + Hexanoyl-ACP + Malonyl-acyl-carrierprotein- => CO2 + 3-oxooctanoyl-acp + ACP | cytosol | 2.3.1.180 | NODE_1_369356_367674 or NODE_1_1658384_1660060 or NODE_1_271583_273154 or NODE_1_3325084_3323534 or NODE_1_985295_984135 or NODE_2_256903_257853 or NODE_2_260083_261321 | -
(3R)-3-Hydroxyoctanoyl-[acyl-carrier-protein]:NADP+ oxidoreductase | NADP + (R)-3-Hydroxyoctanoyl-[acyl-carrier protein] <=> H+ + NADPH + 3-oxooctanoyl-acp | cytosol | 2.3.1.86 | NODE_1_369356_367674 or NODE_1_1658384_1660060 or NODE_1_271583_273154 or NODE_1_3325084_3323534 or NODE_2_258814_259545 | -
Hexanoyl-[acyl-carrier protein]:oxoacyl- and enoyl-reducing and thioester-hydrolysing) | H+ + NADPH + (2E)-Hexenoyl-[acp] => NADP + Hexanoyl-ACP | cytosol | 2.3.1.86, 2.3.1.85 | NODE_1_369356_367674 or NODE_1_1658384_1660060 or NODE_1_271583_273154 or NODE_1_3325084_3323534 or NODE_2_508170_507394 | -
(3R)-3-Hydroxypalmitoyl-[acyl-carrier-protein] hydro-lyase | R-3-hydroxypalmitoyl-acyl-carrierprotein- <=> H2O + (2E)-Hexadecenoyl-[acp] | cytosol | 2.3.1.86 | NODE_1_369356_367674 or NODE_1_1658384_1660060 or NODE_1_271583_273154 or NODE_1_3325084_3323534 or NODE_1_3491531_3491971 or NODE_2_102143_101628 | -
Hexadecanoyl-[acyl-carrier protein]:malonyl-CoA C-acyltransferase(decarboxylating, oxoacyl- and enoyl-reducing) | H+ + NADH + (2E)-Hexadecenoyl-[acp] => NAD + hexadecanoyl-acp | cytosol | 2.3.1.86 | NODE_1_369356_367674 or NODE_1_1658384_1660060 or NODE_1_271583_273154 or NODE_1_3325084_3323534 or NODE_2_508170_507394 | -
Hexadecanoyl-[acyl-carrier protein:malonyl-CoA C-acyltransferase(decarboxylating, oxoacyl- and enoyl-reducing and thioester-hydrolysing) | H+ + NADPH + (2E)-Hexadecenoyl-[acp] => NADP + hexadecanoyl-acp | cytosol | 2.3.1.86, 2.3.1.85 | NODE_1_369356_367674 or NODE_1_1658384_1660060 or NODE_1_271583_273154 or NODE_1_3325084_3323534 or NODE_2_508170_507394 | -
trans hexadecenoyl-[acp] reductase | H+ + NADH + (2E)-Hexadecenoyl-[acp] => NAD + Palmitoyl-ACP | cytosol | 1.3.1.9 | NODE_2_508170_507394 | -
trans hexadecenoyl-[acp] reductase (NADPH, B-specific) | H+ + NADPH + (2E)-Hexadecenoyl-[acp] <=> NADP + Palmitoyl-ACP | cytosol | 1.3.1.10, 1.3.1.104, 1.3.1.39 | NODE_2_508170_507394 | -
(3R)-3-Hydroxybutanoyl-[acyl-carrier-protein] hydro-lyase | (R)-3-Hydroxyoctanoyl-[acyl-carrier protein] => H2O + (2E)-Octenoyl-[acp] | cytosol | 2.3.1.86 | NODE_1_369356_367674 or NODE_1_1658384_1660060 or NODE_1_271583_273154 or NODE_1_3325084_3323534 or NODE_1_3491531_3491971 or NODE_2_102143_101628 | -
Octanoyl-[acyl-carrier protein]:malonyl-CoA C-acyltransferase(decarboxylating, oxoacyl- and enoyl-reducing) | H+ + NADH + (2E)-Octenoyl-[acp] => NAD + Octanoyl-ACP | cytosol | 2.3.1.86 | NODE_1_369356_367674 or NODE_1_1658384_1660060 or NODE_1_271583_273154 or NODE_1_3325084_3323534 or NODE_2_508170_507394 | -
Octanoyl-[acyl-carrier protein]:malonyl-[acyl-carrier-protein] C-acyltransferase (decarboxylating) | H+ + Octanoyl-ACP + Malonyl-acyl-carrierprotein- => CO2 + 3-oxodecanoyl-acp + ACP | cytosol | 2.3.1.180 | NODE_1_369356_367674 or NODE_1_1658384_1660060 or NODE_1_271583_273154 or NODE_1_3325084_3323534 or NODE_1_985295_984135 or NODE_2_256903_257853 or NODE_2_260083_261321 | -
(3R)-3-Hydroxydecanoyl-[acyl-carrier-protein]:NADP+ oxidoreductase | H+ + NADPH + 3-oxodecanoyl-acp => NADP + (R)-3-Hydroxydecanoyl-[acyl-carrier protein] | cytosol | 2.3.1.86 | NODE_1_369356_367674 or NODE_1_1658384_1660060 or NODE_1_271583_273154 or NODE_1_3325084_3323534 or NODE_2_258814_259545 | -
(3R)-3-Hydroxybutanoyl-[acyl-carrier-protein] hydro-lyase | (R)-3-Hydroxydecanoyl-[acyl-carrier protein] <=> H2O + (2E)-Decenoyl-[acp] | cytosol | 2.3.1.86 | NODE_1_369356_367674 or NODE_1_1658384_1660060 or NODE_1_271583_273154 or NODE_1_3325084_3323534 or NODE_1_3491531_3491971 or NODE_2_102143_101628 | -
Decanoyl-[acyl-carrier protein]:malonyl-CoA C-acyltransferase(decarboxylating, oxoacyl- and enoyl-reducing) | H+ + NADH + (2E)-Decenoyl-[acp] => NAD + Decanoyl-ACP | cytosol | 2.3.1.86 | NODE_1_369356_367674 or NODE_1_1658384_1660060 or NODE_1_271583_273154 or NODE_1_3325084_3323534 or NODE_2_508170_507394 | -
Decanoyl-[acyl-carrier protein]:malonyl-[acyl-carrier-protein] C-acyltransferase (decarboxylating) | H+ + Decanoyl-ACP + Malonyl-acyl-carrierprotein- => CO2 + 3-oxododecanoyl-acp + ACP | cytosol | 2.3.1.180 | NODE_1_369356_367674 or NODE_1_1658384_1660060 or NODE_1_271583_273154 or NODE_1_3325084_3323534 or NODE_1_985295_984135 or NODE_2_256903_257853 or NODE_2_260083_261321 | -
(3R)-3-Hydroxydodecanoyl-[acyl-carrier-protein]:NADP+ oxidoreductase | NADP + D-3-Hydroxydodecanoyl-[acp] <=> H+ + NADPH + 3-oxododecanoyl-acp | cytosol | 2.3.1.86 | NODE_1_369356_367674 or NODE_1_1658384_1660060 or NODE_1_271583_273154 or NODE_1_3325084_3323534 or NODE_2_258814_259545 | -
fatty-acyl-ACP hydrolase | H2O + Decanoyl-ACP => H+ + ACP + Decanoate | cytosol | 3.1.2.14 | NODE_1_3811173_3810550 | -
Decanoyl-[acyl-carrier protein]:malonyl-CoA C-acyltransferase(decarboxylating, oxoacyl- and enoyl-reducing and thioester-hydrolysing) | H+ + NADPH + (2E)-Decenoyl-[acp] => NADP + Decanoyl-ACP | cytosol | 2.3.1.86, 2.3.1.85 | NODE_1_369356_367674 or NODE_1_1658384_1660060 or NODE_1_271583_273154 or NODE_1_3325084_3323534 or NODE_2_508170_507394 | -
fatty-acyl-ACP hydrolase | H2O + Octanoyl-ACP => H+ + ACP + octanoate | cytosol | 3.1.2.14 | NODE_1_3811173_3810550 | -
Octanoyl-[acyl-carrier protein]:malonyl-CoA C-acyltransferase(decarboxylating, oxoacyl- and enoyl-reducing and thioester-hydrolysing) | H+ + NADPH + (2E)-Octenoyl-[acp] => NADP + Octanoyl-ACP | cytosol | 2.3.1.86, 2.3.1.85 | NODE_1_369356_367674 or NODE_1_1658384_1660060 or NODE_1_271583_273154 or NODE_1_3325084_3323534 or NODE_2_508170_507394 | -
(3R)-3-Hydroxypalmitoyl-[acyl-carrier-protein] hydro-lyase | HMA <=> H2O + (2E)-Tetradecenoyl-[acp] | cytosol | 2.3.1.86 | NODE_1_369356_367674 or NODE_1_1658384_1660060 or NODE_1_271583_273154 or NODE_1_3325084_3323534 or NODE_1_3491531_3491971 or NODE_2_102143_101628 | -
Tetradecanoyl-[acyl-carrier protein]:malonyl-CoA C-acyltransferase(decarboxylating, oxoacyl- and enoyl-reducing) | H+ + NADH + (2E)-Tetradecenoyl-[acp] => NAD + Myristoyl-ACP | cytosol | 2.3.1.86 | NODE_1_369356_367674 or NODE_1_1658384_1660060 or NODE_1_271583_273154 or NODE_1_3325084_3323534 or NODE_2_508170_507394 | -
Tetradecanoyl-[acyl-carrier protein]:malonyl-[acyl-carrier-protein] C-acyltransferase (decarboxylating) | H+ + Myristoyl-ACP + Malonyl-acyl-carrierprotein- => CO2 + 3-oxohexadecanoyl-acp + ACP | cytosol | 2.3.1.180 | NODE_1_369356_367674 or NODE_1_1658384_1660060 or NODE_1_271583_273154 or NODE_1_3325084_3323534 or NODE_1_985295_984135 or NODE_2_256903_257853 or NODE_2_260083_261321 | -
(3R)-3-Hydroxypalmitoyl-[acyl-carrier-protein]:NADP+ oxidoreductase | NADP + R-3-hydroxypalmitoyl-acyl-carrierprotein- <=> H+ + NADPH + 3-oxohexadecanoyl-acp | cytosol | 2.3.1.86 | NODE_1_369356_367674 or NODE_1_1658384_1660060 or NODE_1_271583_273154 or NODE_1_3325084_3323534 or NODE_2_258814_259545 | -
fatty-acyl-ACP hydrolase | H2O + Myristoyl-ACP => H+ + ACP + Myristic acid | cytosol | 3.1.2.14 | NODE_1_3811173_3810550 | -
Tetradecanoyl-[acyl-carrier protein]:malonyl-CoA C-acyltransferase(decarboxylating, oxoacyl- and enoyl-reducing and thioester-hydrolysing) | H+ + NADPH + (2E)-Tetradecenoyl-[acp] => NADP + Myristoyl-ACP | cytosol | 2.3.1.86, 2.3.1.85 | NODE_1_369356_367674 or NODE_1_1658384_1660060 or NODE_1_271583_273154 or NODE_1_3325084_3323534 or NODE_2_508170_507394 | -
(3R)-3-Hydroxybutanoyl-[acyl-carrier protein]:NADP+ oxidoreductase | NADP + (R)-3-Hydroxybutanoyl-[acyl-carrier protein] <=> H+ + NADPH + Acetoacetyl-ACP | cytosol | 2.3.1.86 | NODE_1_369356_367674 or NODE_1_1658384_1660060 or NODE_1_271583_273154 or NODE_1_3325084_3323534 or NODE_2_258814_259545 | -
Acyl-[acyl-carrier-protein]:malonyl-[acyl-carrier-protein] C-acyltransferase (decarboxylating) | H+ + Malonyl-acyl-carrierprotein- + Acetyl-ACP => CO2 + Acetoacetyl-ACP + ACP | cytosol | 2.3.1.180 | NODE_1_369356_367674 or NODE_1_1658384_1660060 or NODE_1_271583_273154 or NODE_1_3325084_3323534 or NODE_1_985295_984135 or NODE_2_256903_257853 or NODE_2_260083_261321 | -
Dodecanoyl-[acyl-carrier protein]: malonyl-CoA C-acyltransferase(decarboxylating, oxoacyl- and enoyl-reducing and thioester-hydrolysing) | H+ + NADPH + (2E)-Dodecenoyl-[acp] => NADP + Dodecanoyl-ACP | cytosol | 2.3.1.86, 2.3.1.85 | NODE_1_369356_367674 or NODE_1_1658384_1660060 or NODE_1_271583_273154 or NODE_1_3325084_3323534 or NODE_2_508170_507394 | -
acyl-[acyl-carrier-protein]:NAD+ oxidoreductase | H+ + NADH + trans-2,3-Dehydroacyl-[acyl-carrier protein] => NAD + Acyl-[acyl-carrier protein] | cytosol | 1.3.1.9 | NODE_2_508170_507394 | -
Acyl-[acyl-carrier protein]:NADP+ oxidoreductase (A-specific) | H+ + NADPH + trans-2,3-Dehydroacyl-[acyl-carrier protein] => NADP + Acyl-[acyl-carrier protein] | cytosol | 1.3.1.10, 1.3.1.104, 1.3.1.39 | NODE_2_508170_507394 | -
(3R)-3-Hydroxypalmitoyl-[acyl-carrier protein] hydro-lyase | R-3-hydroxypalmitoyl-acyl-carrierprotein- <=> H2O + 2-Hexadecenoyl-[acyl-carrier protein] | cytosol | 4.2.1.59, 4.2.1.58, 4.2.1.60, 4.2.1.61 | NODE_1_3491531_3491971 or NODE_2_102143_101628 | -
rxn07579 | H+ + NADH + (2E)-Octadecenoyl-[acp] => NAD + Stearoyl-[acyl-carrier protein] | cytosol | 1.3.1.9 | NODE_2_508170_507394 | -
RXN-9548 | H2O + Stearoyl-[acyl-carrier protein] => H+ + ACP + ocdca | cytosol | 3.1.2.14 | NODE_1_3811173_3810550 | -
3-oxoacyl-[acyl-carrier-protein] reductase (n-C12:1) | H+ + NADPH + 3-oxo-cis-dodec-5-enoyl-[acyl-carrier protein] <=> NADP + (R)-3-hydroxy-cis-dodec-5-enoyl-[acyl-carrier protein] | cytosol | 1.1.1.100 | NODE_2_258814_259545 | -
3-hydroxyacyl-[acyl-carrier-protein] dehydratase (n-C12:1) | (R)-3-hydroxy-cis-dodec-5-enoyl-[acyl-carrier protein] => H2O + trans-3-cis-5-dodecenoyl-[acyl-carrier protein] | cytosol | 4.2.1.59, 4.2.1.58, 4.2.1.60, 4.2.1.61 | NODE_1_3491531_3491971 or NODE_2_102143_101628 | -
enoyl-[acyl-carrier-protein] reductase (NADH) (n-C12:1) | H+ + NADH + trans-3-cis-5-dodecenoyl-[acyl-carrier protein] <=> NAD + cis-dodec-5-enoyl-[acyl-carrier protein] | cytosol | 1.3.1.9 | NODE_2_508170_507394 | -
enoyl-[acyl-carrier-protein] reductase (NADPH) (n-C12:1) | H+ + NADPH + trans-3-cis-5-dodecenoyl-[acyl-carrier protein] <=> NADP + cis-dodec-5-enoyl-[acyl-carrier protein] | cytosol | 1.3.1.39, 1.3.1.10 | NODE_2_508170_507394 | -
3-oxoacyl-[acyl-carrier-protein] reductase (n-C14:1) | H+ + NADPH + 3-oxo-cis-myristol-7-eoyl-[acyl-carrier protein] <=> NADP + (R)-3-hydroxy-cis-myristol-7-eoyl-[acyl-carrier protein] | cytosol | 1.1.1.100 | NODE_2_258814_259545 | -
3-hydroxyacyl-[acyl-carrier-protein] dehydratase (n-C14:1) | (R)-3-hydroxy-cis-myristol-7-eoyl-[acyl-carrier protein] => H2O + trans-3-cis-7-myristoleoyl-[acyl-carrier protein] | cytosol | 4.2.1.59, 4.2.1.58, 4.2.1.60, 4.2.1.61 | NODE_1_3491531_3491971 or NODE_2_102143_101628 | -
enoyl-[acyl-carrier-protein] reductase (NADH) (n-C14:1) | H+ + NADH + trans-3-cis-7-myristoleoyl-[acyl-carrier protein] <=> NAD + Tetradecenoyl-ACP | cytosol | 1.3.1.9 | NODE_2_508170_507394 | -
enoyl-[acyl-carrier-protein] reductase (NADPH) (n-C14:1) | H+ + NADPH + trans-3-cis-7-myristoleoyl-[acyl-carrier protein] <=> NADP + Tetradecenoyl-ACP | cytosol | 1.3.1.39, 1.3.1.10 | NODE_2_508170_507394 | -
3-oxoacyl-[acyl-carrier-protein] reductase (n-C16:1) | H+ + NADPH + 3-oxo-cis-palm-9-eoyl-[acyl-carrier protein] <=> NADP + (R)-3-hydroxy-cis-palm-9-eoyl-[acyl-carrier protein] | cytosol | 1.1.1.100 | NODE_2_258814_259545 | -
3-hydroxyacyl-[acyl-carrier-protein] dehydratase (n-C16:1) | (R)-3-hydroxy-cis-palm-9-eoyl-[acyl-carrier protein] => H2O + trans-3-cis-9-palmitoleoyl-[acyl-carrier protein] | cytosol | 4.2.1.59, 4.2.1.58, 4.2.1.60, 4.2.1.61 | NODE_1_3491531_3491971 or NODE_2_102143_101628 | -
enoyl-[acyl-carrier-protein] reductase (NADH) (n-C16:1) | H+ + NADH + trans-3-cis-9-palmitoleoyl-[acyl-carrier protein] <=> NAD + Hexadecenoyl-ACP | cytosol | 1.3.1.9 | NODE_2_508170_507394 | -
enoyl-[acyl-carrier-protein] reductase (NADPH) (n-C16:1) | H+ + NADPH + trans-3-cis-9-palmitoleoyl-[acyl-carrier protein] <=> NADP + Hexadecenoyl-ACP | cytosol | 1.3.1.39, 1.3.1.10 | NODE_2_508170_507394 | -
3-oxoacyl-[acyl-carrier-protein] reductase (n-C18:0) | H+ + NADPH + 3-Oxooctadecanoyl-[acyl-carrier protein] <=> NADP + R-3-Hydroxyoctadecanoyl-acyl-carrierprotein- | cytosol | 1.1.1.100 | NODE_2_258814_259545 | -
3-hydroxyacyl-[acyl-carrier-protein] dehydratase (n-C18:0) | R-3-Hydroxyoctadecanoyl-acyl-carrierprotein- => H2O + trans-octadec-2-enoyl-[acyl-carrier protein] | cytosol | 4.2.1.59, 4.2.1.58, 4.2.1.60, 4.2.1.61 | NODE_1_3491531_3491971 or NODE_2_102143_101628 | -
3-oxoacyl-[acyl-carrier-protein] reductase (n-C18:1) | H+ + NADPH + 3-oxo-cis-vacc-11-enoyl-[acyl-carrier protein] <=> NADP + (R)-3-hydroxy-cis-vacc-11-enoyl-[acyl-carrier protein] | cytosol | 1.1.1.100 | NODE_2_258814_259545 | -
3-hydroxyacyl-[acyl-carrier-protein] dehydratase (n-C18:1) | (R)-3-hydroxy-cis-vacc-11-enoyl-[acyl-carrier protein] => H2O + trans-3-cis-11-vacceoyl-[acyl-carrier protein] | cytosol | 4.2.1.59, 4.2.1.58, 4.2.1.60, 4.2.1.61 | NODE_1_3491531_3491971 or NODE_2_102143_101628 | -
enoyl-[acyl-carrier-protein] reductase (NADH) (n-C18:1) | H+ + NADH + trans-3-cis-11-vacceoyl-[acyl-carrier protein] <=> NAD + Octadecenoyl-ACP | cytosol | 1.3.1.9 | NODE_2_508170_507394 | -
enoyl-[acyl-carrier-protein] reductase (NADPH) (n-C18:1) | H+ + NADPH + trans-3-cis-11-vacceoyl-[acyl-carrier protein] <=> NADP + Octadecenoyl-ACP | cytosol | 1.3.1.39, 1.3.1.10 | NODE_2_508170_507394 | -
fatty-acyl-ACP hydrolase | H2O + Octadecanoyl-ACP => H+ + ACP + ocdca | cytosol | 3.1.2.14 | NODE_1_3811173_3810550 | -

Genes: NODE_1_2511953_2512837, NODE_1_4004054_4005241, NODE_1_3418450_3419823, NODE_1_2861236_2862651, NODE_1_369356_367674, NODE_1_1658384_1660060, NODE_1_271583_273154, NODE_1_3325084_3323534, NODE_2_508170_507394, NODE_1_3491531_3491971, NODE_2_102143_101628, NODE_2_258814_259545, NODE_1_985295_984135, NODE_2_256903_257853, NODE_2_260083_261321, NODE_1_3811173_3810550, NODE_1_3801730_3799229